A KEGG organism pathway
Organism: Aquimarina sp. AD1 (Prokaryotes > Bacteria > Bacteroidota > Aquimarina)
Derived from the reference map by orthology, which does not show that the pathway is active here.

Reactions:
* L-Selenocysteine => L-Alanine + Hydrogen selenide. L-Selenocysteine + Reduced acceptor <=> Hydrogen selenide + L-Alanine + Acceptor (R03599, EC 4.4.1.16). Catalysed by cysteine desulfurase / selenocysteine lyase: D1815_16520.
* Selenate => Adenylyl selenate. ATP + Selenate <=> Diphosphate + Adenylyl selenate (R04929, EC 2.7.7.4). Catalysed by sulfate adenylyltransferase subunit 1: D1815_20595; sulfate adenylyltransferase subunit 2: cysD (D1815_20590).
* Se-Methyl-L-selenocysteine => Methaneselenol. Se-Methyl-L-selenocysteine + H2O <=> Pyruvate + Ammonia + Methaneselenol (R09366, EC 4.4.1.1). Catalysed by cystathionine gamma-lyase: D1815_17775.
* L-Selenocystathionine => Selenohomocysteine. L-Selenocystathionine + H2O <=> Selenohomocysteine + Ammonia + Pyruvate (R04941, EC 4.4.1.13). Catalysed by cysteine-S-conjugate beta-lyase: D1815_07745.
* Selenohomocysteine => L-Selenomethionine. Selenohomocysteine + 5-Methyltetrahydropteroyltri-L-glutamate <=> L-Selenomethionine + Tetrahydropteroyltri-L-glutamate (R09365, EC 2.1.1.13, 2.1.1.14). Catalysed by 5-methyltetrahydrofolate--homocysteine methyltransferase: D1815_20625, metH (D1815_20630); 5-methyltetrahydropteroyltriglutamate--homocysteine methyltransferase: D1815_03425.
* L-Selenomethionine => Methaneselenol. L-Selenomethionine + H2O <=> Methaneselenol + Ammonia + 2-Oxobutanoate (R04770, EC 4.4.1.1, 4.4.1.11). Catalysed by cystathionine gamma-lyase: D1815_17775; methionine-gamma-lyase: D1815_03535.
* L-Selenomethionine => Selenomethionyl-tRNA(Met). ATP + L-Selenomethionine + tRNA(Met) <=> AMP + Diphosphate + Selenomethionyl-tRNA(Met) (R04773, EC 6.1.1.10). Catalysed by methionyl-tRNA synthetase: D1815_18225.
* Selenite => Hydrogen selenide. Hydrogen selenide + 3 NADP+ + 3 H2O <=> Selenite + 3 NADPH + 5 H+ (R03596, EC 1.8.1.9). Catalysed by thioredoxin reductase (NADPH): trxB (D1815_00030), D1815_20615, D1815_22135.
* Methylselenic acid => Methaneselenol. 2 NADPH + 2 H+ + Methylselenic acid <=> 2 NADP+ + 2 H2O + Methaneselenol (R09372, EC 1.8.1.9). Catalysed by thioredoxin reductase (NADPH): trxB, D1815_20615, D1815_22135.

The pathway described above: Selenocompound metabolism - Aquimarina sp. AD1
KEGG pathway aqa00450
Class: Metabolism > Metabolism of other amino acids
